GCF_001718855.1 (allons42/eBiota): Purine and Pyrimidine Biosynthesis
Organism: an organism or community that the file does not name
23 reactions and 26 genes.
The model file names no subsystems; reactions are grouped by the subsystem or pathway that their identifiers have in BiGG, VMH, KEGG or MetaCyc, so a group may be only a fragment of its pathway.

1. Adenylosuccinate synthase (ADSS), EC 6.3.4.4
   L-Aspartate + GTP + IMP => N6-(1,2-Dicarboxyethyl)-AMP + GDP + 2 H+ + Phosphate  (cytosol)
   Genes: WP_042584148.1 or WP_059892869.1

2. Adenylsuccinate lyase (ADSL1r), EC 4.3.2.2
   N6-(1,2-Dicarboxyethyl)-AMP <=> AMP + Fumarate  (cytosol)
   Genes: WP_010091342.1

3. Adenylosuccinate lyase (ADSL2r), EC 4.3.2.2
   (S)-2-[5-Amino-1-(5-phospho-D-ribosyl)imidazole-4-carboxamido]succinate <=> 5-Amino-1-(5-Phospho-D-ribosyl)imidazole-4-carboxamide + Fumarate  (cytosol)
   Genes: WP_010091342.1

4. Phosphoribosylaminoimidazolecarboxamide formyltransferase (AICART), EC 2.1.2.3
   10-Formyltetrahydrofolate + 5-Amino-1-(5-Phospho-D-ribosyl)imidazole-4-carboxamide <=> 5-Formamido-1-(5-phospho-D-ribosyl)imidazole-4-carboxamide + 5,6,7,8-Tetrahydrofolate  (cytosol)
   Genes: WP_060138017.1

5. IMP cyclohydrolase (IMPC), EC 3.5.4.10
   H2O + IMP <=> 5-Formamido-1-(5-phospho-D-ribosyl)imidazole-4-carboxamide  (cytosol)
   Genes: WP_060138017.1

6. Phosphoribosylglycinamide formyltransferase (GARFT), EC 2.1.2.2
   10-Formyltetrahydrofolate + N1-(5-Phospho-D-ribosyl)glycinamide <=> N2-Formyl-N1-(5-phospho-D-ribosyl)glycinamide + H+ + 5,6,7,8-Tetrahydrofolate  (cytosol)
   Genes: WP_059908715.1 or WP_060137461.1

7. Phosphoribosylformylglycinamidine synthase (PRFGS), EC 6.3.5.3
   ATP + N2-Formyl-N1-(5-phospho-D-ribosyl)glycinamide + L-Glutamine + H2O => ADP + 2-(Formamido)-N1-(5-phospho-D-ribosyl)acetamidine + L-Glutamate + H+ + Phosphate  (cytosol)
   Genes: WP_069270246.1

8. Phosphoribosylaminoimidazole synthase (PRAIS), EC 6.3.3.1
   ATP + 2-(Formamido)-N1-(5-phospho-D-ribosyl)acetamidine => ADP + 5-amino-1-(5-phospho-D-ribosyl)imidazole + 2 H+ + Phosphate  (cytosol)
   Genes: WP_010091456.1

9. Aspartate carbamoyltransferase (ASPCT), EC 2.1.3.2
   L-Aspartate + Carbamoyl phosphate => N-Carbamoyl-L-aspartate + H+ + Phosphate  (cytosol)
   Genes: WP_010089460.1 or WP_059483352.1

10. Dihydroorotase (DHORTS), EC 3.5.2.3
   (S)-Dihydroorotate + H2O <=> N-Carbamoyl-L-aspartate + H+  (cytosol)
   Genes: WP_010089460.1 or WP_059727546.1 or WP_059801431.1

11. CTP synthase (glutamine) (CTPS2), EC 6.3.4.2
   ATP + L-Glutamine + H2O + UTP => ADP + CTP + L-Glutamate + 2 H+ + Phosphate  (cytosol)
   Genes: WP_069270373.1

12. Dihydoorotic acid dehydrogenase (quinone8) (DHORD2)
   (S)-Dihydroorotate + Ubiquinone-8 => Orotate + Ubiquinol-8  (cytosol)
   Genes: WP_059954063.1

13. Orotate phosphoribosyltransferase (ORPT), EC 2.4.2.10
   Orotidine 5'-phosphate + Diphosphate <=> Orotate + 5-Phospho-alpha-D-ribose 1-diphosphate  (cytosol)
   Genes: WP_042586822.1

14. Glutamine phosphoribosyldiphosphate amidotransferase (GLUPRT), EC 2.4.2.14
   L-Glutamine + H2O + 5-Phospho-alpha-D-ribose 1-diphosphate => L-Glutamate + Diphosphate + 5-Phospho-beta-D-ribosylamine  (cytosol)
   Genes: WP_010089196.1

15. Phosphoribosylglycinamide synthase (PRAGSr), EC 6.3.4.13
   ATP + Glycine + 5-Phospho-beta-D-ribosylamine <=> ADP + N1-(5-Phospho-D-ribosyl)glycinamide + H+ + Phosphate  (cytosol)
   Genes: WP_069270429.1

16. GAR transformylase-T (GART), EC 2.1.2.-
   ATP + Formate + N1-(5-Phospho-D-ribosyl)glycinamide => ADP + N2-Formyl-N1-(5-phospho-D-ribosyl)glycinamide + H+ + Phosphate  (cytosol)
   Genes: WP_045567389.1

17. Dihydroorotic acid (menaquinone-8) (DHORD5)
   (S)-Dihydroorotate + Menaquinone 8 => Menaquinol 8 + Orotate  (cytosol)
   Genes: WP_059954063.1

18. Dihydoorotic acid dehydrogenase  irreversible (DHORDi), EC 1.3.99.11
   (S)-Dihydroorotate + O2 => Hydrogen peroxide + Orotate  (cytosol)
   Genes: WP_059954063.1

19. IMP dehydrogenase (IMPD), EC 1.1.1.205
   H2O + IMP + NAD+ => H+ + NADH + Xanthosine 5'-phosphate  (cytosol)
   Genes: WP_042584278.1 or WP_042587579.1 or WP_059531904.1 or WP_069270741.1

20. GMP synthase (GMPS), EC 6.3.5.2
   ATP + Ammonium + Xanthosine 5'-phosphate => AMP + GMP + 2 H+ + Diphosphate  (cytosol)
   Genes: WP_069270641.1

21. GMP synthase (GMPS2), EC 6.3.5.2
   ATP + L-Glutamine + H2O + Xanthosine 5'-phosphate => AMP + L-Glutamate + GMP + 2 H+ + Diphosphate  (cytosol)
   Genes: WP_059480162.1 or WP_069270641.1

22. Orotidine-5'-phosphate decarboxylase (OMPDC), EC 4.1.1.23
   H+ + Orotidine 5'-phosphate => CO2 + UMP  (cytosol)
   Genes: WP_010091310.1

23. Phosphoribosylaminoimidazolesuccinocarboxamide synthase (PRASCSi), EC 6.3.2.6
   5-amino-1-(5-phospho-D-ribosyl)imidazole-4-carboxylate + L-Aspartate + ATP => (S)-2-[5-Amino-1-(5-phospho-D-ribosyl)imidazole-4-carboxamido]succinate + ADP + H+ + Phosphate  (cytosol)
   Genes: WP_059610457.1